A KEGG organism pathway
Organism: Mycobacterium vicinigordonae (Prokaryotes > Bacteria > Actinomycetota > Mycobacterium) (part 2 of 9)
The steps and any description are KEGG's general ones. This genome's genes are matched to them by orthology.

[Reaction sequence 4]
4) 2-Oxoglutarate + Enzyme N6-(lipoyl)lysine => [Dihydrolipoyllysine-residue succinyltransferase] S-succinyldihydrolipoyllysine. 2-Oxoglutarate + Thiamin diphosphate <=> 3-Carboxy-1-hydroxypropyl-ThPP + CO2 (R00621, EC 1.2.4.2). Catalysed by multifunctional 2-oxoglutarate metabolism enzyme: H0P51_20995. Then: 3-Carboxy-1-hydroxypropyl-ThPP + Enzyme N6-(lipoyl)lysine <=> [Dihydrolipoyllysine-residue succinyltransferase] S-succinyldihydrolipoyllysine + Thiamin diphosphate (R03316, EC 1.2.4.2). Catalysed by multifunctional 2-oxoglutarate metabolism enzyme: H0P51_20995. Alternatively: 2-Oxoglutarate + Enzyme N6-(lipoyl)lysine <=> [Dihydrolipoyllysine-residue succinyltransferase] S-succinyldihydrolipoyllysine + CO2 (R01700, EC 1.2.4.2). Catalysed by multifunctional 2-oxoglutarate metabolism enzyme: H0P51_20995.
5) [Dihydrolipoyllysine-residue succinyltransferase] S-succinyldihydrolipoyllysine => Succinyl-CoA + Enzyme N6-(dihydrolipoyl)lysine. Succinyl-CoA + Enzyme N6-(dihydrolipoyl)lysine <=> CoA + [Dihydrolipoyllysine-residue succinyltransferase] S-succinyldihydrolipoyllysine (R02570, EC 2.3.1.61). Catalysed by multifunctional 2-oxoglutarate metabolism enzyme: H0P51_20995.
6) Enzyme N6-(dihydrolipoyl)lysine <=> Enzyme N6-(lipoyl)lysine. Enzyme N6-(dihydrolipoyl)lysine + NAD+ <=> Enzyme N6-(lipoyl)lysine + NADH + H+ (R07618, EC 1.8.1.4). Catalysed by dihydrolipoyl dehydrogenase: lpdA (H0P51_04020), lpdA (H0P51_10300).
  Alternative to steps 4-5: 2-Oxoglutarate <=> Succinyl-CoA. 2 Reduced ferredoxin + Succinyl-CoA + CO2 + 2 H+ <=> 2 Oxidized ferredoxin + 2-Oxoglutarate + CoA (R01197, EC 1.2.7.11, 1.2.7.3). Catalysed by 2-oxoglutarate/2-oxoacid ferredoxin oxidoreductase subunit alpha: H0P51_19115; 2-oxoglutarate/2-oxoacid ferredoxin oxidoreductase subunit beta: H0P51_19110.
7) Succinyl-CoA <=> Succinate. ATP + Succinate + CoA <=> ADP + Orthophosphate + Succinyl-CoA (R00405, EC 6.2.1.5). Catalysed by succinyl-CoA synthetase alpha subunit: sucD (H0P51_23370); succinyl-CoA synthetase beta subunit: sucC (H0P51_23375).
8) Succinate <=> Fumarate. Quinone + Succinate <=> Hydroquinone + Fumarate (R02164, EC 1.3.5.1). Catalysed by succinate dehydrogenase flavoprotein subunit: H0P51_02900, H0P51_05990; succinate dehydrogenase iron-sulfur subunit: H0P51_02895, H0P51_05985; succinate dehydrogenase cytochrome b subunit: sdhC (H0P51_06000); succinate dehydrogenase membrane anchor subunit: H0P51_05995.
9) Fumarate <=> (S)-Malate. (S)-Malate <=> Fumarate + H2O (R01082, EC 4.2.1.2). Catalysed by fumarate hydratase, class II: H0P51_22270.
10) (S)-Malate <=> Oxaloacetate. (S)-Malate + NAD+ <=> Oxaloacetate + NADH + H+ (R00342, EC 1.1.1.37). Catalysed by malate dehydrogenase: H0P51_21245. Alternatively: (S)-Malate + Quinone <=> Oxaloacetate + Hydroquinone (R00361, EC 1.1.5.4). Catalysed by malate dehydrogenase (quinone): mqo (H0P51_10495).

[Reaction sequence 5]
1) 5-Phospho-alpha-D-ribose 1-diphosphate + L-Glutamine <=> 5-Phosphoribosylamine. 5-Phosphoribosylamine + Diphosphate + L-Glutamate <=> L-Glutamine + 5-Phospho-alpha-D-ribose 1-diphosphate + H2O (R01072, EC 2.4.2.14). Catalysed by amidophosphoribosyltransferase: H0P51_24910.
2) 5-Phosphoribosylamine <=> 5'-Phosphoribosylglycinamide. ATP + 5-Phosphoribosylamine + Glycine <=> ADP + Orthophosphate + 5'-Phosphoribosylglycinamide (R04144, EC 6.3.4.13). Catalysed by phosphoribosylamine---glycine ligase: purD (H0P51_25110).
3) 5'-Phosphoribosylglycinamide <=> 5'-Phosphoribosyl-N-formylglycinamide. 10-Formyltetrahydrofolate + 5'-Phosphoribosylglycinamide <=> Tetrahydrofolate + 5'-Phosphoribosyl-N-formylglycinamide (R04325, EC 2.1.2.2). Catalysed by phosphoribosylglycinamide formyltransferase 1: H0P51_23345. Alternatively: Formate + ATP + 5'-Phosphoribosylglycinamide <=> ADP + Orthophosphate + 5'-Phosphoribosyl-N-formylglycinamide (R06974, EC 6.3.1.21). Catalysed by phosphoribosylglycinamide formyltransferase 2: purT (H0P51_03540).
4) 5'-Phosphoribosyl-N-formylglycinamide <=> 2-(Formamido)-N1-(5'-phosphoribosyl)acetamidine. ATP + 5'-Phosphoribosyl-N-formylglycinamide + L-Glutamine + H2O <=> ADP + Orthophosphate + 2-(Formamido)-N1-(5'-phosphoribosyl)acetamidine + L-Glutamate (R04463, EC 6.3.5.3). Catalysed by phosphoribosylformylglycinamidine synthase subunit PurS: purS (H0P51_25005); phosphoribosylformylglycinamidine synthase subunit PurQ / glutaminase: purQ (H0P51_25000); phosphoribosylformylglycinamidine synthase subunit PurL: purL (H0P51_24930).
5) 2-(Formamido)-N1-(5'-phosphoribosyl)acetamidine <=> Aminoimidazole ribotide. ATP + 2-(Formamido)-N1-(5'-phosphoribosyl)acetamidine <=> ADP + Orthophosphate + Aminoimidazole ribotide (R04208, EC 6.3.3.1). Catalysed by phosphoribosylformylglycinamidine cyclo-ligase: H0P51_24905.
6) Aminoimidazole ribotide <=> 5-Carboxyamino-1-(5-phospho-D-ribosyl)imidazole. ATP + Aminoimidazole ribotide + HCO3- <=> ADP + Orthophosphate + 5-Carboxyamino-1-(5-phospho-D-ribosyl)imidazole (R07404, EC 6.3.4.18). Catalysed by 5-(carboxyamino)imidazole ribonucleotide synthase: H0P51_06235.
7) 5-Carboxyamino-1-(5-phospho-D-ribosyl)imidazole <=> 1-(5-Phospho-D-ribosyl)-5-amino-4-imidazolecarboxylate (R07405, EC 5.4.99.18). Catalysed by 5-(carboxyamino)imidazole ribonucleotide mutase: purE (H0P51_06240).
8) 1-(5-Phospho-D-ribosyl)-5-amino-4-imidazolecarboxylate <=> 1-(5'-Phosphoribosyl)-5-amino-4-(N-succinocarboxamide)-imidazole. ATP + 1-(5-Phospho-D-ribosyl)-5-amino-4-imidazolecarboxylate + L-Aspartate <=> ADP + Orthophosphate + 1-(5'-Phosphoribosyl)-5-amino-4-(N-succinocarboxamide)-imidazole (R04591, EC 6.3.2.6). Catalysed by phosphoribosylaminoimidazole-succinocarboxamide synthase: H0P51_25055.
9) 1-(5'-Phosphoribosyl)-5-amino-4-(N-succinocarboxamide)-imidazole <=> 1-(5'-Phosphoribosyl)-5-amino-4-imidazolecarboxamide. 1-(5'-Phosphoribosyl)-5-amino-4-(N-succinocarboxamide)-imidazole <=> Fumarate + 1-(5'-Phosphoribosyl)-5-amino-4-imidazolecarboxamide (R04559, EC 4.3.2.2). Catalysed by adenylosuccinate lyase: H0P51_25080.
10) 1-(5'-Phosphoribosyl)-5-amino-4-imidazolecarboxamide <=> 1-(5'-Phosphoribosyl)-5-formamido-4-imidazolecarboxamide. 10-Formyltetrahydrofolate + 1-(5'-Phosphoribosyl)-5-amino-4-imidazolecarboxamide <=> Tetrahydrofolate + 1-(5'-Phosphoribosyl)-5-formamido-4-imidazolecarboxamide (R04560, EC 2.1.2.3). Catalysed by phosphoribosylaminoimidazolecarboxamide formyltransferase / IMP cyclohydrolase: purH (H0P51_23340).
11) 1-(5'-Phosphoribosyl)-5-formamido-4-imidazolecarboxamide <=> IMP. IMP + H2O <=> 1-(5'-Phosphoribosyl)-5-formamido-4-imidazolecarboxamide (R01127, EC 3.5.4.10). Catalysed by phosphoribosylaminoimidazolecarboxamide formyltransferase / IMP cyclohydrolase: purH.

[Reaction sequence 6]
1) beta-D-Glucose 6-phosphate <=> D-Glucono-1,5-lactone 6-phosphate. beta-D-Glucose 6-phosphate + NADP+ <=> D-Glucono-1,5-lactone 6-phosphate + NADPH + H+ (R02736, EC 1.1.1.363, 1.1.1.49). Catalysed by glucose-6-phosphate 1-dehydrogenase: H0P51_12230, zwf (H0P51_15615). Alternatively: beta-D-Glucose 6-phosphate + NAD+ <=> D-Glucono-1,5-lactone 6-phosphate + NADH + H+ (R10907, EC 1.1.1.363). Catalysed by glucose-6-phosphate 1-dehydrogenase: H0P51_12230, zwf.
2) D-Glucono-1,5-lactone 6-phosphate <=> 6-Phospho-D-gluconate. D-Glucono-1,5-lactone 6-phosphate + H2O <=> 6-Phospho-D-gluconate (R02035, EC 3.1.1.31). Catalysed by 6-phosphogluconolactonase: pgl (H0P51_12220).
3) 6-Phospho-D-gluconate <=> D-Ribulose 5-phosphate. 6-Phospho-D-gluconate + NADP+ <=> D-Ribulose 5-phosphate + CO2 + NADPH + H+ (R01528, EC 1.1.1.44). Catalysed by 6-phosphogluconate dehydrogenase: gndA (H0P51_14755), gnd (H0P51_22160). Alternatively: 6-Phospho-D-gluconate + NAD+ <=> D-Ribulose 5-phosphate + CO2 + NADH + H+ (R10221, EC 1.1.1.343). Catalysed by 6-phosphogluconate dehydrogenase: gndA, gnd.
4) D-Ribulose 5-phosphate <=> D-Xylulose 5-phosphate (R01529, EC 5.1.3.1). Catalysed by ribulose-phosphate 3-epimerase: rpe (H0P51_12050).
5) From the product of step 3: D-Ribulose 5-phosphate <=> D-Ribose 5-phosphate. D-Ribose 5-phosphate <=> D-Ribulose 5-phosphate (R01056, EC 5.3.1.6). Catalysed by ribose 5-phosphate isomerase B: H0P51_19165.
6) D-Ribose 5-phosphate + D-Xylulose 5-phosphate <=> Sedoheptulose 7-phosphate + D-Glyceraldehyde 3-phosphate. Sedoheptulose 7-phosphate + D-Glyceraldehyde 3-phosphate <=> D-Ribose 5-phosphate + D-Xylulose 5-phosphate (R01641, EC 2.2.1.1). Catalysed by transketolase: H0P51_12240.
7) Sedoheptulose 7-phosphate + D-Glyceraldehyde 3-phosphate <=> D-Erythrose 4-phosphate + D-Fructose 6-phosphate (R08575, EC 2.2.1.2). Catalysed by transaldolase: tal (H0P51_12235).
8) D-Erythrose 4-phosphate + D-Xylulose 5-phosphate <=> D-Fructose 6-phosphate + D-Glyceraldehyde 3-phosphate. D-Fructose 6-phosphate + D-Glyceraldehyde 3-phosphate <=> D-Erythrose 4-phosphate + D-Xylulose 5-phosphate (R01067, EC 2.2.1.1). Catalysed by transketolase: H0P51_12240.
9) D-Fructose 6-phosphate <=> alpha-D-Glucose 6-phosphate. alpha-D-Glucose 6-phosphate <=> D-Fructose 6-phosphate (R13199, EC 5.3.1.9). Catalysed by glucose-6-phosphate isomerase: pgi (H0P51_23405).
10) alpha-D-Glucose 6-phosphate <=> beta-D-Glucose 6-phosphate (R02739, EC 5.3.1.9). Catalysed by glucose-6-phosphate isomerase: pgi.

[Reaction sequence 7]
1) Pyruvate <=> (S)-2-Acetolactate. (S)-2-Acetolactate + CO2 <=> 2 Pyruvate (R00226, EC 2.2.1.6). Catalysed by acetolactate synthase I/II/III large subunit: H0P51_02780, H0P51_09385, H0P51_25445; acetolactate synthase I/III small subunit: ilvN (H0P51_09390).
2) (S)-2-Acetolactate <=> 3-Hydroxy-3-methyl-2-oxobutanoic acid (R05071, EC 1.1.1.86). Catalysed by ketol-acid reductoisomerase: ilvC (H0P51_09395).
3) 3-Hydroxy-3-methyl-2-oxobutanoic acid => (R)-2,3-Dihydroxy-3-methylbutanoate. (R)-2,3-Dihydroxy-3-methylbutanoate + NADP+ <=> 3-Hydroxy-3-methyl-2-oxobutanoic acid + NADPH + H+ (R04440, EC 1.1.1.86). Catalysed by ketol-acid reductoisomerase: ilvC.
  Alternative to steps 2-3: (S)-2-Acetolactate => (R)-2,3-Dihydroxy-3-methylbutanoate. (R)-2,3-Dihydroxy-3-methylbutanoate + NADP+ <=> (S)-2-Acetolactate + NADPH + H+ (R04439, EC 1.1.1.86). Catalysed by ketol-acid reductoisomerase: ilvC.
4) (R)-2,3-Dihydroxy-3-methylbutanoate <=> 3-Methyl-2-oxobutanoic acid. (R)-2,3-Dihydroxy-3-methylbutanoate <=> 3-Methyl-2-oxobutanoic acid + H2O (R04441, EC 4.2.1.9). Catalysed by dihydroxy-acid dehydratase: ilvD (H0P51_02395).
5) 3-Methyl-2-oxobutanoic acid <=> L-Valine. L-Valine + 2-Oxoglutarate <=> 3-Methyl-2-oxobutanoic acid + L-Glutamate (R01214, EC 2.6.1.42). Catalysed by branched-chain amino acid aminotransferase: H0P51_17070.
6) New starting compound: 2-Oxobutanoate <=> (S)-2-Aceto-2-hydroxybutanoate. Pyruvate + 2-Oxobutanoate <=> (S)-2-Aceto-2-hydroxybutanoate + CO2 (R08648, EC 2.2.1.6). Catalysed by acetolactate synthase I/II/III large subunit: H0P51_02780, H0P51_09385, H0P51_25445; acetolactate synthase I/III small subunit: ilvN.
7) (S)-2-Aceto-2-hydroxybutanoate <=> (R)-3-Hydroxy-3-methyl-2-oxopentanoate (R05069, EC 1.1.1.86). Catalysed by ketol-acid reductoisomerase: ilvC.
8) (R)-3-Hydroxy-3-methyl-2-oxopentanoate => (R)-2,3-Dihydroxy-3-methylpentanoate. (R)-2,3-Dihydroxy-3-methylpentanoate + NADP+ <=> (R)-3-Hydroxy-3-methyl-2-oxopentanoate + NADPH + H+ (R05068, EC 1.1.1.86). Catalysed by ketol-acid reductoisomerase: ilvC.
9) (R)-2,3-Dihydroxy-3-methylpentanoate <=> (S)-3-Methyl-2-oxopentanoic acid. (R)-2,3-Dihydroxy-3-methylpentanoate <=> (S)-3-Methyl-2-oxopentanoic acid + H2O (R05070, EC 4.2.1.9). Catalysed by dihydroxy-acid dehydratase: ilvD.
10) (S)-3-Methyl-2-oxopentanoic acid <=> L-Isoleucine. L-Isoleucine + 2-Oxoglutarate <=> (S)-3-Methyl-2-oxopentanoic acid + L-Glutamate (R02199, EC 2.6.1.42). Catalysed by branched-chain amino acid aminotransferase: H0P51_17070.

[Reaction sequence 8]
1) alpha-D-Glucose <=> alpha-D-Glucose 6-phosphate. ATP + alpha-D-Glucose <=> ADP + alpha-D-Glucose 6-phosphate (R01786, EC 2.7.1.2). Catalysed by glucokinase: H0P51_04920. Alternatively: Polyphosphate + alpha-D-Glucose <=> Polyphosphate + alpha-D-Glucose 6-phosphate (R02189, EC 2.7.1.63). Catalysed by polyphosphate glucokinase: H0P51_11090.
2) alpha-D-Glucose 6-phosphate <=> D-Fructose 6-phosphate. Reaction R13199 (pgi), as in step 9 of reaction sequence 6.
3) D-Fructose 6-phosphate <=> D-Fructose 1,6-bisphosphate. ATP + D-Fructose 6-phosphate <=> ADP + D-Fructose 1,6-bisphosphate (R00756, EC 2.7.1.11). Catalysed by 6-phosphofructokinase 2: H0P51_17770; ATP-dependent phosphofructokinase / diphosphate-dependent phosphofructokinase: H0P51_09320.
4) D-Fructose 1,6-bisphosphate <=> Glycerone phosphate + D-Glyceraldehyde 3-phosphate (R01068, EC 4.1.2.13). Catalysed by fructose-bisphosphate aldolase, class II: fbaA (H0P51_03495).
5) Glycerone phosphate <=> D-Glyceraldehyde 3-phosphate. D-Glyceraldehyde 3-phosphate <=> Glycerone phosphate (R01015, EC 5.3.1.1). Catalysed by triosephosphate isomerase (TIM): H0P51_12170.
6) D-Glyceraldehyde 3-phosphate <=> 3-Phospho-D-glyceroyl phosphate. D-Glyceraldehyde 3-phosphate + Orthophosphate + NAD+ <=> 3-Phospho-D-glyceroyl phosphate + NADH + H+ (R01061, EC 1.2.1.12). Catalysed by glyceraldehyde 3-phosphate dehydrogenase (phosphorylating): gap (H0P51_12160).
7) 3-Phospho-D-glyceroyl phosphate <=> 3-Phospho-D-glycerate. ATP + 3-Phospho-D-glycerate <=> ADP + 3-Phospho-D-glyceroyl phosphate (R01512, EC 2.7.2.3). Catalysed by phosphoglycerate kinase: H0P51_12165.
8) 3-Phospho-D-glycerate <=> 2-Phospho-D-glycerate. 2-Phospho-D-glycerate <=> 3-Phospho-D-glycerate (R01518, EC 5.4.2.11). Catalysed by 2,3-bisphosphoglycerate-dependent phosphoglycerate mutase: H0P51_04145.
9) 2-Phospho-D-glycerate <=> Phosphoenolpyruvate. 2-Phospho-D-glycerate <=> Phosphoenolpyruvate + H2O (R00658, EC 4.2.1.11). Catalysed by enolase 1/2/3: eno (H0P51_15780), eno (H0P51_22805).
10) Phosphoenolpyruvate <=> Pyruvate. ATP + Pyruvate <=> ADP + Phosphoenolpyruvate (R00200, EC 2.7.1.40). Catalysed by pyruvate kinase: pyk (H0P51_13065).

[Reaction sequence 9]
1) 5-Phospho-alpha-D-ribose 1-diphosphate <=> 1-(5-Phospho-D-ribosyl)-ATP. 1-(5-Phospho-D-ribosyl)-ATP + Diphosphate <=> ATP + 5-Phospho-alpha-D-ribose 1-diphosphate (R01071, EC 2.4.2.17). Catalysed by ATP phosphoribosyltransferase: H0P51_16580.
2) 1-(5-Phospho-D-ribosyl)-ATP <=> Phosphoribosyl-AMP. 1-(5-Phospho-D-ribosyl)-ATP + H2O <=> Phosphoribosyl-AMP + Diphosphate (R04035, EC 3.6.1.31). Catalysed by phosphoribosyl-ATP pyrophosphohydrolase: H0P51_16585.
3) Phosphoribosyl-AMP <=> 5-(5-Phospho-D-ribosylaminoformimino)-1-(5-phosphoribosyl)-imidazole-4-carboxamide. Phosphoribosyl-AMP + H2O <=> 5-(5-Phospho-D-ribosylaminoformimino)-1-(5-phosphoribosyl)-imidazole-4-carboxamide (R04037, EC 3.5.4.19). Catalysed by phosphoribosyl-AMP cyclohydrolase: hisI (H0P51_13010).
4) 5-(5-Phospho-D-ribosylaminoformimino)-1-(5-phosphoribosyl)-imidazole-4-carboxamide <=> N-(5'-Phospho-D-1'-ribulosylformimino)-5-amino-1-(5''-phospho-D-ribosyl)-4-imidazolecarboxamide (R04640, EC 5.3.1.16). Catalysed by phosphoribosyl isomerase A: priA (H0P51_12995).
5) N-(5'-Phospho-D-1'-ribulosylformimino)-5-amino-1-(5''-phospho-D-ribosyl)-4-imidazolecarboxamide <=> D-erythro-1-(Imidazol-4-yl)glycerol 3-phosphate. N-(5'-Phospho-D-1'-ribulosylformimino)-5-amino-1-(5''-phospho-D-ribosyl)-4-imidazolecarboxamide + L-Glutamine <=> D-erythro-1-(Imidazol-4-yl)glycerol 3-phosphate + 1-(5'-Phosphoribosyl)-5-amino-4-imidazolecarboxamide + L-Glutamate (R04558, EC 4.3.2.10). Catalysed by imidazole glycerol-phosphate synthase subunit HisF: hisF (H0P51_13005); imidazole glycerol-phosphate synthase subunit HisH: hisH (H0P51_12990).
6) D-erythro-1-(Imidazol-4-yl)glycerol 3-phosphate <=> 3-(Imidazol-4-yl)-2-oxopropyl phosphate. D-erythro-1-(Imidazol-4-yl)glycerol 3-phosphate <=> 3-(Imidazol-4-yl)-2-oxopropyl phosphate + H2O (R03457, EC 4.2.1.19). Catalysed by imidazoleglycerol-phosphate dehydratase: hisB (H0P51_12985).
7) 3-(Imidazol-4-yl)-2-oxopropyl phosphate <=> L-Histidinol phosphate. L-Histidinol phosphate + 2-Oxoglutarate <=> 3-(Imidazol-4-yl)-2-oxopropyl phosphate + L-Glutamate (R03243, EC 2.6.1.9). Catalysed by histidinol-phosphate aminotransferase: H0P51_03590, H0P51_12980, H0P51_17215, H0P51_27235.
8) L-Histidinol phosphate <=> L-Histidinol. L-Histidinol phosphate + H2O <=> L-Histidinol + Orthophosphate (R03013, EC 3.1.3.15). Catalysed by histidinol-phosphatase: hisN (H0P51_07440).
9) L-Histidinol <=> L-Histidinal. L-Histidinol + NAD+ <=> L-Histidinal + NADH + H+ (R03012, EC 1.1.1.23). Catalysed by histidinol dehydrogenase: hisD (H0P51_12975).
10) L-Histidinal <=> L-Histidine. L-Histidinal + H2O + NAD+ <=> L-Histidine + NADH + H+ (R01163, EC 1.1.1.23). Catalysed by histidinol dehydrogenase: hisD.

[Reaction sequence 10]
1) L-Aspartate <=> 4-Phospho-L-aspartate. ATP + L-Aspartate <=> ADP + 4-Phospho-L-aspartate (R00480, EC 2.7.2.4). Catalysed by aspartate kinase: H0P51_26715.
2) 4-Phospho-L-aspartate <=> L-Aspartate 4-semialdehyde. L-Aspartate 4-semialdehyde + Orthophosphate + NADP+ <=> 4-Phospho-L-aspartate + NADPH + H+ (R02291, EC 1.2.1.11). Catalysed by aspartate-semialdehyde dehydrogenase: H0P51_26710.
3) L-Aspartate 4-semialdehyde <=> (2S,4S)-4-Hydroxy-2,3,4,5-tetrahydrodipicolinate. L-Aspartate 4-semialdehyde + Pyruvate <=> (2S,4S)-4-Hydroxy-2,3,4,5-tetrahydrodipicolinate + H2O (R10147, EC 4.3.3.7). Catalysed by 4-hydroxy-tetrahydrodipicolinate synthase: dapA (H0P51_10855), H0P51_11675, H0P51_20105.
4) (2S,4S)-4-Hydroxy-2,3,4,5-tetrahydrodipicolinate <=> 2,3,4,5-Tetrahydrodipicolinate. 2,3,4,5-Tetrahydrodipicolinate + NAD+ + H2O <=> (2S,4S)-4-Hydroxy-2,3,4,5-tetrahydrodipicolinate + NADH + H+ (R04198, EC 1.17.1.8). Catalysed by 4-hydroxy-tetrahydrodipicolinate reductase: H0P51_07830, H0P51_10745. Alternatively: 2,3,4,5-Tetrahydrodipicolinate + NADP+ + H2O <=> (2S,4S)-4-Hydroxy-2,3,4,5-tetrahydrodipicolinate + NADPH + H+ (R04199, EC 1.17.1.8). Catalysed by 4-hydroxy-tetrahydrodipicolinate reductase: H0P51_07830, H0P51_10745.
5) 2,3,4,5-Tetrahydrodipicolinate <=> N-Succinyl-2-L-amino-6-oxoheptanedioate. Succinyl-CoA + 2,3,4,5-Tetrahydrodipicolinate + H2O <=> CoA + N-Succinyl-2-L-amino-6-oxoheptanedioate (R04365, EC 2.3.1.117). Catalysed by 2,3,4,5-tetrahydropyridine-2,6-dicarboxylate N-succinyltransferase: dapD (H0P51_21430).
6) N-Succinyl-2-L-amino-6-oxoheptanedioate <=> N-Succinyl-LL-2,6-diaminoheptanedioate. N-Succinyl-LL-2,6-diaminoheptanedioate + 2-Oxoglutarate <=> N-Succinyl-2-L-amino-6-oxoheptanedioate + L-Glutamate (R04475, EC 2.6.1.17). Catalysed by acetylornithine/N-succinyldiaminopimelate aminotransferase: H0P51_13325; N-succinyldiaminopimelate aminotransferase: H0P51_23970.
7) N-Succinyl-LL-2,6-diaminoheptanedioate <=> LL-2,6-Diaminoheptanedioate. N-Succinyl-LL-2,6-diaminoheptanedioate + H2O <=> Succinate + LL-2,6-Diaminoheptanedioate (R02734, EC 3.5.1.18). Catalysed by succinyl-diaminopimelate desuccinylase: H0P51_21425.
8) LL-2,6-Diaminoheptanedioate <=> meso-2,6-Diaminoheptanedioate (R02735, EC 5.1.1.7). Catalysed by diaminopimelate epimerase: H0P51_10980.
9) meso-2,6-Diaminoheptanedioate <=> L-Lysine. meso-2,6-Diaminoheptanedioate <=> L-Lysine + CO2 (R00451, EC 4.1.1.20). Catalysed by diaminopimelate decarboxylase: lysA (H0P51_20505), H0P51_22825.

[Reaction sequence 11 (genes listed for only part of it)]
1) L-Aspartate <=> 4-Phospho-L-aspartate. Reaction R00480 (H0P51_26715), as in step 1 of reaction sequence 10.
2) 4-Phospho-L-aspartate <=> L-Aspartate 4-semialdehyde. Reaction R02291 (H0P51_26710), as in step 2 of reaction sequence 10.
3) L-Aspartate 4-semialdehyde <=> L-Homoserine. L-Homoserine + NAD+ <=> L-Aspartate 4-semialdehyde + NADH + H+ (R01773, EC 1.1.1.3). Catalysed by homoserine dehydrogenase: H0P51_20500. Alternatively: L-Homoserine + NADP+ <=> L-Aspartate 4-semialdehyde + NADPH + H+ (R01775, EC 1.1.1.3). Catalysed by homoserine dehydrogenase: H0P51_20500.
4) L-Homoserine <=> O-Succinyl-L-homoserine. Succinyl-CoA + L-Homoserine <=> CoA + O-Succinyl-L-homoserine (R01777, EC 2.3.1.46). Catalysed by homoserine O-acetyltransferase/O-succinyltransferase: H0P51_05875.
5) O-Succinyl-L-homoserine <=> L-Cystathionine. O-Succinyl-L-homoserine + L-Cysteine <=> L-Cystathionine + Succinate (R03260, EC 2.5.1.48). Catalysed by cystathionine gamma-synthase: H0P51_22365.
6) From the product of step 3: L-Homoserine <=> O-Phospho-L-homoserine. ATP + L-Homoserine <=> ADP + O-Phospho-L-homoserine (R01771, EC 2.7.1.39). Catalysed by homoserine kinase: H0P51_20490.
7) O-Phospho-L-homoserine <=> L-Cystathionine. Reaction R13363. No gene is listed for this step.
8) L-Cystathionine <=> L-Homocysteine. L-Cystathionine + H2O <=> L-Homocysteine + Ammonia + Pyruvate (R01286, EC 4.4.1.13). Catalysed by cysteine-S-conjugate beta-lyase: H0P51_17675.
9) L-Homocysteine <=> L-Methionine. 5-Methyltetrahydrofolate + L-Homocysteine <=> Tetrahydrofolate + L-Methionine (R00946, EC 2.1.1.13). Catalysed by 5-methyltetrahydrofolate--homocysteine methyltransferase: metH (H0P51_16590). Alternatively: 5-Methyltetrahydropteroyltri-L-glutamate + L-Homocysteine <=> Tetrahydropteroyltri-L-glutamate + L-Methionine (R04405, EC 2.1.1.14). Catalysed by 5-methyltetrahydropteroyltriglutamate--homocysteine methyltransferase: metE (H0P51_22040).

[Reaction sequence 12]
1) Cob(II)yrinate a,c diamide <=> Adenosyl cobyrinate a,c diamide. 2 ATP + 2 Cob(II)yrinate a,c diamide + [Reduced NADPH---hemoprotein reductase] <=> 2 Triphosphate + 2 Adenosyl cobyrinate a,c diamide + [Oxidized NADPH---hemoprotein reductase] (R12184, EC 2.5.1.17). Catalysed by cob(I)alamin adenosyltransferase: H0P51_20390; cob(I)alamin adenosyltransferase: cobO (H0P51_10510).
2) Adenosyl cobyrinate a,c diamide <=> Adenosyl cobyrinate hexaamide. Adenosyl cobyrinate a,c diamide + 4 L-Glutamine + 4 ATP + 4 H2O <=> Adenosyl cobyrinate hexaamide + 4 L-Glutamate + 4 Orthophosphate + 4 ADP (R05225, EC 6.3.5.10). Catalysed by adenosylcobyric acid synthase: H0P51_22055.
3) Adenosyl cobyrinate hexaamide <=> Adenosyl cobinamide. ATP + Adenosyl cobyrinate hexaamide + (R)-1-Aminopropan-2-ol <=> ADP + Orthophosphate + Adenosyl cobinamide (R07302, EC 6.3.1.10). Catalysed by adenosylcobinamide-phosphate synthase: H0P51_17235.
4) Adenosyl cobinamide <=> Adenosyl cobinamide phosphate. Adenosyl cobinamide + ATP <=> Adenosyl cobinamide phosphate + ADP (R05221, EC 2.7.1.156). Catalysed by adenosylcobinamide kinase / adenosylcobinamide-phosphate guanylyltransferase: H0P51_17055. Alternatively: Adenosyl cobinamide + GTP <=> Adenosyl cobinamide phosphate + GDP (R06558, EC 2.7.1.156). Catalysed by adenosylcobinamide kinase / adenosylcobinamide-phosphate guanylyltransferase: H0P51_17055.
  Alternative to steps 3-4: Adenosyl cobyrinate hexaamide <=> Adenosyl cobinamide phosphate. Adenosyl cobyrinate hexaamide + D-1-Aminopropan-2-ol O-phosphate + ATP <=> Adenosyl cobinamide phosphate + ADP + Orthophosphate (R06529, EC 6.3.1.10). Catalysed by adenosylcobinamide-phosphate synthase: H0P51_17235.
5) Adenosyl cobinamide phosphate <=> Adenosine-GDP-cobinamide. Adenosyl cobinamide phosphate + GTP <=> Adenosine-GDP-cobinamide + Diphosphate (R05222, EC 2.7.7.62). Catalysed by adenosylcobinamide kinase / adenosylcobinamide-phosphate guanylyltransferase: H0P51_17055.
6) New starting compound: Dimethylbenzimidazole <=> N1-(5-Phospho-alpha-D-ribosyl)-5,6-dimethylbenzimidazole. Nicotinate D-ribonucleotide + Dimethylbenzimidazole <=> Nicotinate + N1-(5-Phospho-alpha-D-ribosyl)-5,6-dimethylbenzimidazole + H+ (R04148, EC 2.4.2.21). Catalysed by nicotinate-nucleotide--dimethylbenzimidazole phosphoribosyltransferase: cobT (H0P51_17060).
7) N1-(5-Phospho-alpha-D-ribosyl)-5,6-dimethylbenzimidazole <=> alpha-Ribazole. N1-(5-Phospho-alpha-D-ribosyl)-5,6-dimethylbenzimidazole + H2O <=> alpha-Ribazole + Orthophosphate (R04594, EC 3.1.3.73). Catalysed by ribonuclease H / adenosylcobalamin/alpha-ribazole phosphatase: H0P51_17200.
8) Adenosine-GDP-cobinamide + alpha-Ribazole <=> Cobamide coenzyme. Cobamide coenzyme + GMP <=> Adenosine-GDP-cobinamide + alpha-Ribazole (R05223, EC 2.7.8.26). Catalysed by adenosylcobinamide-GDP ribazoletransferase: H0P51_17065.

[Reaction sequence 13]
1) Oxaloacetate <=> Phosphoenolpyruvate. GTP + Oxaloacetate <=> GDP + Phosphoenolpyruvate + CO2 (R00431, EC 4.1.1.32). Catalysed by phosphoenolpyruvate carboxykinase (GTP): H0P51_02595. Alternatively: ITP + Oxaloacetate <=> IDP + Phosphoenolpyruvate + CO2 (R00726, EC 4.1.1.32). Catalysed by phosphoenolpyruvate carboxykinase (GTP): H0P51_02595.
2) Phosphoenolpyruvate <=> 2-Phospho-D-glycerate. Reaction R00658 (eno), as in step 9 of reaction sequence 8.
3) 2-Phospho-D-glycerate <=> 3-Phospho-D-glycerate. Reaction R01518 (H0P51_04145), as in step 8 of reaction sequence 8.
4) 3-Phospho-D-glycerate <=> 3-Phospho-D-glyceroyl phosphate. Reaction R01512 (H0P51_12165), as in step 7 of reaction sequence 8.
5) 3-Phospho-D-glyceroyl phosphate <=> D-Glyceraldehyde 3-phosphate. Reaction R01061 (gap), as in step 6 of reaction sequence 8.
6) D-Glyceraldehyde 3-phosphate <=> Glycerone phosphate. Reaction R01015 (H0P51_12170), as in step 5 of reaction sequence 8.
7) Glycerone phosphate + D-Glyceraldehyde 3-phosphate <=> D-Fructose 1,6-bisphosphate. Reaction R01068 (fbaA), as in step 4 of reaction sequence 8.
8) D-Fructose 1,6-bisphosphate <=> D-Fructose 6-phosphate. D-Fructose 1,6-bisphosphate + H2O <=> D-Fructose 6-phosphate + Orthophosphate (R00762, EC 3.1.3.11). Catalysed by fructose-1,6-bisphosphatase II: glpX (H0P51_22265); fructose-bisphosphatase: H0P51_06685.

[Reaction sequence 14]
1) D-Glyceraldehyde 3-phosphate + Pyruvate <=> 1-Deoxy-D-xylulose 5-phosphate. Pyruvate + D-Glyceraldehyde 3-phosphate <=> 1-Deoxy-D-xylulose 5-phosphate + CO2 (R05636, EC 2.2.1.7). Catalysed by 1-deoxy-D-xylulose-5-phosphate synthase: H0P51_11165, H0P51_23195.
2) 1-Deoxy-D-xylulose 5-phosphate <=> 2-C-Methyl-D-erythritol 4-phosphate. 2-C-Methyl-D-erythritol 4-phosphate + NADP+ <=> 1-Deoxy-D-xylulose 5-phosphate + NADPH + H+ (R05688, EC 1.1.1.267). Catalysed by 1-deoxy-D-xylulose-5-phosphate reductoisomerase: H0P51_10200.
3) 2-C-Methyl-D-erythritol 4-phosphate <=> 4-(Cytidine 5'-diphospho)-2-C-methyl-D-erythritol. 2-C-Methyl-D-erythritol 4-phosphate + CTP <=> 4-(Cytidine 5'-diphospho)-2-C-methyl-D-erythritol + Diphosphate (R05633, EC 2.7.7.60). Catalysed by 2-C-methyl-D-erythritol 4-phosphate cytidylyltransferase: H0P51_25950.
4) 4-(Cytidine 5'-diphospho)-2-C-methyl-D-erythritol <=> 2-Phospho-4-(cytidine 5'-diphospho)-2-C-methyl-D-erythritol. 4-(Cytidine 5'-diphospho)-2-C-methyl-D-erythritol + ATP <=> 2-Phospho-4-(cytidine 5'-diphospho)-2-C-methyl-D-erythritol + ADP (R05634, EC 2.7.1.148). Catalysed by 4-diphosphocytidyl-2-C-methyl-D-erythritol kinase: H0P51_22895.
5) 2-Phospho-4-(cytidine 5'-diphospho)-2-C-methyl-D-erythritol <=> 2-C-Methyl-D-erythritol 2,4-cyclodiphosphate. 2-Phospho-4-(cytidine 5'-diphospho)-2-C-methyl-D-erythritol <=> 2-C-Methyl-D-erythritol 2,4-cyclodiphosphate + CMP (R05637, EC 4.6.1.12). Catalysed by 2-C-methyl-D-erythritol 2,4-cyclodiphosphate synthase: H0P51_25945.
6) 2-C-Methyl-D-erythritol 2,4-cyclodiphosphate <=> 1-Hydroxy-2-methyl-2-butenyl 4-diphosphate. 2-C-Methyl-D-erythritol 2,4-cyclodiphosphate + 2 Reduced ferredoxin <=> 1-Hydroxy-2-methyl-2-butenyl 4-diphosphate + H2O + 2 Oxidized ferredoxin (R08689, EC 1.17.7.1). Catalysed by (E)-4-hydroxy-3-methylbut-2-enyl-diphosphate synthase: ispG (H0P51_10210). Alternatively: 1-Hydroxy-2-methyl-2-butenyl 4-diphosphate + H2O + Oxidized flavodoxin <=> 2-C-Methyl-D-erythritol 2,4-cyclodiphosphate + Reduced flavodoxin (R10859, EC 1.17.7.3). Catalysed by (E)-4-hydroxy-3-methylbut-2-enyl-diphosphate synthase: ispG.
7) 1-Hydroxy-2-methyl-2-butenyl 4-diphosphate <=> Isopentenyl diphosphate. 1-Hydroxy-2-methyl-2-butenyl 4-diphosphate + 2 Reduced ferredoxin + 2 H+ <=> Isopentenyl diphosphate + 2 Oxidized ferredoxin + H2O (R05884, EC 1.17.7.4). Catalysed by 4-hydroxy-3-methylbut-2-en-1-yl diphosphate reductase: H0P51_22220, ispH (H0P51_23190).
8) Isopentenyl diphosphate <=> Dimethylallyl diphosphate (R01123, EC 5.3.3.2). Catalysed by isopentenyl-diphosphate Delta-isomerase: idi (H0P51_02370), H0P51_09140.

[Reaction sequence 15]
1) L-Glutamyl-tRNA(Glu) <=> (S)-4-Amino-5-oxopentanoate. L-Glutamyl-tRNA(Glu) + NADPH + H+ <=> (S)-4-Amino-5-oxopentanoate + tRNA(Glu) + NADP+ (R04109, EC 1.2.1.70). Catalysed by glutamyl-tRNA reductase: H0P51_04255.
2) (S)-4-Amino-5-oxopentanoate <=> 5-Aminolevulinate. 5-Aminolevulinate <=> (S)-4-Amino-5-oxopentanoate (R02272, EC 5.4.3.8). Catalysed by glutamate-1-semialdehyde 2,1-aminomutase: hemL (H0P51_04340).
3) 5-Aminolevulinate <=> Porphobilinogen. 2 5-Aminolevulinate <=> Porphobilinogen + 2 H2O (R00036, EC 4.2.1.24). Catalysed by porphobilinogen synthase: hemB (H0P51_04270).
4) Porphobilinogen <=> Hydroxymethylbilane. 4 Porphobilinogen + H2O <=> Hydroxymethylbilane + 4 Ammonia (R00084, EC 2.5.1.61). Catalysed by hydroxymethylbilane synthase: hemC (H0P51_04260).
5) Hydroxymethylbilane <=> Uroporphyrinogen III. Hydroxymethylbilane <=> Uroporphyrinogen III + H2O (R03165, EC 4.2.1.75). Catalysed by uroporphyrinogen-III synthase: H0P51_02940; uroporphyrinogen III methyltransferase / synthase: H0P51_04265.

The pathway described above: Metabolic pathways - Mycobacterium vicinigordonae
KEGG pathway mgor01100
